One subsystem of iCTH665 (maranasgroup/iCTH669), a genome-scale metabolic model of an organism or community that the file does not name: 17 reactions and 18 genes.
The model file names no subsystems; reactions are grouped by the subsystem or pathway that their identifiers have in BiGG, VMH, KEGG or MetaCyc, so a group may be only a fragment of its pathway.

1. CTP synthase (glutamine), EC 6.3.4.2
   ATP_c + L Glutamine c + H2O_c + UTP_c → ADP_c + CTP_c + L Glutamate c + 2 H plus c + Phosphate_c  (cytosol)
   Genes: GenBank_CTP_synthase_Clo1313_2597

2. IMP dehydrogenase, EC 1.1.1.205
   H2O_c + inosine monophosphate (IMP) + NAD_c ⇌ H plus c + NADH_c + xanthosin 5-phosphate (XMP)  (cytosol)
   Genes: GenBank_IMP_dehydrogenase_Clo1313_1542

3. Adenylosuccinate lyase, EC 4.3.2.2
   SAICAR_c ⇌ AICAR_c + Fumarate_c + H plus c  (cytosol)
   Genes: GenBank_adenylosuccinate_lyase_Clo1313_1481

4. Phosphoribosylaminoimidazolecarboxamide formyltransferase, EC 2.1.2.3
   10 Formyltetrahydrofolate c + AICAR_c ⇌ FAICAR_c + Tetrahydrofolate_c  (cytosol)
   Genes: GenBank_phosphoribosylaminoimidazolecarboxamide_formyltransferase/IMP_cyclohydrolase_Clo1313_1012

5. IMP cyclohydrolase, EC 2.1.2.3, 3.5.4.10
   H2O_c + inosine monophosphate (IMP) ⇌ FAICAR_c  (cytosol)
   Genes: GenBank_phosphoribosylaminoimidazolecarboxamide_formyltransferase/IMP_cyclohydrolase_Clo1313_1012

6. Adenylsuccinate lyase, EC 4.3.2.2
   Adenylosuccinate_c ⇌ AMP_c + Fumarate_c  (cytosol)
   Genes: GenBank_adenylosuccinate_lyase_Clo1313_1481

7. Phosphoribosylaminoimidazole carboxylase (mutase rxn), EC 5.4.99.18
   5 phosphoribosyl 5 carboxyaminoimidazole c + H plus c → 5 Phosphoribosyl 4 carboxy 5 aminoimidazole c  (cytosol)
   Genes: GenBank_phosphoribosylaminoimidazole_carboxylase,_catalytic_subunit_Clo1313_1008

8. Phosphoribosylaminoimidazolesuccinocarboxamide synthase, EC 6.3.2.6
   5 Phosphoribosyl 4 carboxy 5 aminoimidazole c + L Aspartate c + ATP_c → SAICAR_c + ADP_c + H plus c + Phosphate_c  (cytosol)
   Genes: GenBank_phosphoribosylaminoimidazole__succinocarboxamide_synthase_Clo1313_0426 or GenBank_imidazole_glycerol_phosphate_synthase,_glutamine_amidotransferase_subunit_Clo1313_0427 or GenBank_imidazoleglycerol_phosphate_synthase,_cyclase_subunit_Clo1313_0429

9. Orotidine-5'-phosphate decarboxylase, EC 4.1.1.23
   H plus c + Orotidylic acid c → CO2_c + UMP_c  (cytosol)
   Genes: GenBank_orotidine_5'__phosphate_decarboxylase_Clo1313_1266

10. Orotate phosphoribosyltransferase, EC 2.4.2.10
   H plus c + Orotidylic acid c + PPi_c ⇌ Orotate_c + 5-Phospho-alpha-D-ribose 1-diphosphate  (cytosol)

11. Glutamine phosphoribosyldiphosphate amidotransferase, EC 2.4.2.14
   L Glutamine c + H2O_c + 5-Phospho-alpha-D-ribose 1-diphosphate → L Glutamate c + H plus c + PPi_c + 5 Phosphoribosylamine c  (cytosol)
   Genes: GenBank_amidophosphoribosyltransferase_Clo1313_1009

12. GMP synthase, EC 6.3.4.1, 6.3.5.2
   ATP_c + NH3_c + xanthosin 5-phosphate (XMP) → AMP_c + GMP_c + 2 H plus c + PPi_c  (cytosol)
   Genes: GenBank_GMP_synthase,_large_subunit_Clo1313_1846

13. GMP synthase, EC 6.3.5.2
   ATP_c + L Glutamine c + H2O_c + xanthosin 5-phosphate (XMP) → AMP_c + L Glutamate c + GMP_c + 2 H plus c + PPi_c  (cytosol)
   Genes: GenBank_GMP_synthase,_large_subunit_Clo1313_1846

14. Aspartate carbamoyltransferase, EC 2.1.3.2
   L Aspartate c + Carbamoylphosphate_c → N Carbamoyl L aspartate c + H plus c + Phosphate_c  (cytosol)
   Genes: GenBank_aspartate_carbamoyltransferase_Clo1313_1264

15. Phosphoribosylglycinamide formyltransferase, EC 2.1.2.2
   10 Formyltetrahydrofolate c + GAR_c → N Formyl GAR c + H plus c + Tetrahydrofolate_c  (cytosol)
   Genes: GenBank_phosphoribosylglycinamide_formyltransferase_Clo1313_1011

16. Phosphoribosylformylglycinamidine synthase, EC 6.3.5.3
   ATP_c + N Formyl GAR c + L Glutamine c + H2O_c → ADP_c + 5 Phosphoribosylformylglycinamidine c + L Glutamate c + H plus c + Phosphate_c  (cytosol)
   Genes: GenBank_phosphoribosylformylglycinamidine_synthase_Clo1313_1683 or GenBank_hypothetical_protein_Clo1313_2654 or GenBank_hypothetical_protein_Clo1313_0605

17. Phosphoribosylaminoimidazole synthase, EC 6.3.3.1
   ATP_c + 5 Phosphoribosylformylglycinamidine c → ADP_c + AIR_c + H plus c + Phosphate_c  (cytosol)
   Genes: GenBank_phosphoribosylformylglycinamidine_cyclo__ligase_Clo1313_1010 or GenBank_AIR_synthase_related_protein_domain_protein_Clo1313_1154

Genes: GenBank_CTP_synthase_Clo1313_2597, GenBank_amidophosphoribosyltransferase_Clo1313_1009, GenBank_adenylosuccinate_lyase_Clo1313_1481, GenBank_phosphoribosylaminoimidazolecarboxamide_formyltransferase/IMP_cyclohydrolase_Clo1313_1012, GenBank_IMP_dehydrogenase_Clo1313_1542, GenBank_GMP_synthase,_large_subunit_Clo1313_1846, GenBank_aspartate_carbamoyltransferase_Clo1313_1264, GenBank_phosphoribosylformylglycinamidine_cyclo__ligase_Clo1313_1010, GenBank_AIR_synthase_related_protein_domain_protein_Clo1313_1154, GenBank_phosphoribosylglycinamide_formyltransferase_Clo1313_1011, GenBank_phosphoribosylformylglycinamidine_synthase_Clo1313_1683, GenBank_hypothetical_protein_Clo1313_2654, GenBank_hypothetical_protein_Clo1313_0605, GenBank_phosphoribosylaminoimidazole__succinocarboxamide_synthase_Clo1313_0426, GenBank_imidazole_glycerol_phosphate_synthase,_glutamine_amidotransferase_subunit_Clo1313_0427, GenBank_imidazoleglycerol_phosphate_synthase,_cyclase_subunit_Clo1313_0429, GenBank_phosphoribosylaminoimidazole_carboxylase,_catalytic_subunit_Clo1313_1008, GenBank_orotidine_5'__phosphate_decarboxylase_Clo1313_1266

Subsystem: Purine and Pyrimidine Biosynthesis